2702.332 (emmamglass/bacterialvaginosis_interactions): Valine, leucine and isoleucine degradation
Organism: Gardnerella vaginalis
4 reactions and 3 genes.
The model file names no subsystems; reactions are grouped by the subsystem or pathway that their identifiers have in BiGG, VMH, KEGG or MetaCyc, so a group may be only a fragment of its pathway.
Identifiers like gva:HMPREF0424_0858 are KEGG genes, often of other species, which seem to stand in for this genome's matching genes.

reaction | equation | compartment | EC | gene rule | PMID
rxn38055_c: Valine Transaminase | L-Valine + 2-Oxoglutarate <-> 3-Methyl-2-oxobutanoate + L-Glutamate | cytosol | 2.6.1.42, 2.6.1.6 | gva:HMPREF0424_0858 | -
rxn38053_c: Isoleucine Transaminase | L-Isoleucine + 2-Oxoglutarate <-> 3MOP + L-Glutamate | cytosol | 2.6.1.42 | gva:HMPREF0424_0858 | -
rxn38054_c: BRANCHED-CHAINAMINOTRANSFERLEU-RXN | L-Leucine + 2-Oxoglutarate <-> 4MOP + L-Glutamate | cytosol | 2.6.1.42, 2.6.1.6, 2.6.1.67 | gva:HMPREF0424_0858 | -
rxn20619_c: Propionyl-Coa Carboxylase | ATP + Propionyl-CoA + H2CO3 -> D-methylmalonyl-CoA + ADP + Phosphate + H+ | cytosol | 6.4.1.3 | gva:HMPREF0424_1199 or gvh:HMPREF9231_0304 | -